Path2Models BMID000000142078: Glycine, serine and threonine metabolism
Organism: Dehalococcoides mccartyi BTF08
13 reactions and 13 genes.
The model assigns no subsystems; reactions are grouped by the KEGG pathway of their KEGG reaction, so a group may be only a fragment of its pathway. Arrows are two-way because the pipeline did not curate directions.

1. 3-Phospho-D-glycerate:NAD+ 2-oxidoreductase, EC 1.1.1.95
   H(+) + NADH(2-) + 3-phospho-hydroxypyruvate <=> 3-phospho-D-glycerate + NAD(+)  (intracellular)
   Genes: btf_561
   KEGG R01513

2. 2-Phospho-D-glycerate 2,3-phosphomutase, EC 5.4.2.1, 5.4.2.4
   3-phospho-D-glycerate <=> 2-phospho-D-glycerate  (intracellular)
   Genes: btf_1300 or btf_1575 or btf_665
   KEGG R01518

3. L-Homoserine:NAD+ oxidoreductase, EC 1.1.1.3
   H(+) + NADH(2-) + L-aspartate 4-semialdehyde <=> L-homoserine zwitterion + NAD(+)  (intracellular)
   Genes: btf_1086
   KEGG R01773

4. L-homoserine:NADP+ oxidoreductase, EC 1.1.1.3
   H(+) + L-aspartate 4-semialdehyde + NADPH <=> L-homoserine zwitterion + NADP(+)  (intracellular)
   Genes: btf_1086
   KEGG R01775

5. L-Aspartate-4-semialdehyde:NADP+ oxidoreductase (phosphorylating), EC 1.2.1.11
   H(+) + 4-phosphonato-L-aspartic acid(2-) + NADPH <=> L-aspartate 4-semialdehyde + NADP(+) + phosphate  (intracellular)
   Genes: btf_921
   KEGG R02291

6. ATP:L-aspartate 4-phosphotransferase, EC 2.7.2.4
   ATP + L-aspartate(1-) <=> 4-phosphonato-L-aspartic acid(2-) + ADP  (intracellular)
   Genes: btf_1573
   KEGG R00480

7. O-phospho-L-homoserine phosphate-lyase (adding water;L-threonine-forming), EC 4.2.3.1, 4.2.99.2
   O-phosphonato-L-homoserine(2-) + H2O <=> L-threonine zwitterion + phosphate  (intracellular)
   Genes: btf_1085
   KEGG R01466

8. L-threonine acetaldehyde-lyase (glycine-forming), EC 4.1.2.48, 4.1.2.5
   glycine + acetaldehyde <=> L-threonine zwitterion  (intracellular)
   Genes: btf_112
   KEGG R00751

9. L-serine hydro-lyase [adding 1-C-(indol-3-yl)glycerol 3-phosphate; L-tryptophan and glyceraldehyde-3-phosphate-forming], EC 4.2.1.20
   H2O + D-glyceraldehyde 3-phosphate + L-tryptophan zwitterion <=> L-serine + (1S,2R)-1-C-(indol-3-yl)glycerol 3-phosphate(2-)  (intracellular)
   Genes: btf_1355 or btf_1356 or btf_988
   KEGG R02722

10. 5,10-Methylenetetrahydrofolate:glycine hydroxymethyltransferase, EC 2.1.2.1
   (6R)-5,10-methylenetetrahydrofolate + H2O + glycine <=> L-serine + (6S)-5,6,7,8-tetrahydrofolate  (intracellular)
   Genes: btf_402
   KEGG R00945

11. L-Serine:glyoxylate aminotransferase, EC 2.6.1.45
   L-serine + glyoxylate <=> glycine + 3-hydroxypyruvate  (intracellular)
   Genes: btf_402
   KEGG R00588

12. L-Allothreonine acetaldehyde-lyase, EC 4.1.2.48, 4.1.2.49, 4.1.2.5
   glycine + acetaldehyde <=> L-allothreonine zwitterion  (intracellular)
   Genes: btf_112
   KEGG R06171

13. S-aminomethyldihydrolipoylprotein:(6S)-tetrahydrofolate aminomethyltransferase (ammonia-forming), EC 2.1.2.10
   NH4(+) + dihydrolipoylprotein + (6R)-5,10-methylenetetrahydrofolate <=> (6S)-5,6,7,8-tetrahydrofolate + S(8)-aminomethyldihydrolipoylprotein  (intracellular)
   Genes: btf_402
   KEGG R04125

Genes: btf_1300, btf_1575, btf_665, btf_561, btf_112, btf_1573, btf_402, btf_1085, btf_921, btf_1086, btf_1355, btf_1356, btf_988